One subsystem of agita_genomic (mishakula-group/Dechloromonas_agitata_GSM), a genome-scale metabolic model of an organism or community that the file does not name: 12 reactions and 3 genes.

- H2O-c0 + NAD-c0 + alpha-Tolualdehyde-c0 <-> H+-c0 + NADH-c0 + PACT-c0 in the cytosol. Phenylacetaldehyde:NAD+ oxidoreductase (EC 1.2.1.5), encoded by NZ_KI912532_1_1338042_1336603 or NZ_KI912532_1_1972421_1970919. KEGG R02536; MetaNetX MNXR95743.
- 2-Oxoglutarate-c0 + L-Aspartate-c0 <-> L-Glutamate-c0 + Oxaloacetate-c0 in the cytosol. L-Aspartate:2-oxoglutarate aminotransferase (EC 2.6.1.1, 2.6.1.57, 2.6.1.27), encoded by NZ_KI912532_1_2686672_2685488. KEGG R00355; MetaNetX MNXR96079.
- 2-Oxoglutarate-c0 + L-Tryptophan-c0 <-> L-Glutamate-c0 + Indolepyruvate-c0 in the cytosol. L-Tryptophan:2-oxoglutarate aminotransferase (EC 2.6.1.1, 2.6.1.57, 2.6.1.27), encoded by NZ_KI912532_1_2686672_2685488. KEGG R00684; MetaNetX MNXR104947.
- 2-Oxoglutarate-c0 + L-Phenylalanine-c0 <-> L-Glutamate-c0 + Phenylpyruvate-c0 in the cytosol. L-Phenylalanine:2-oxoglutarate aminotransferase (EC 2.6.1.57), encoded by NZ_KI912532_1_2686672_2685488. MetaNetX MNXR102631.
- 2-Oxoglutarate-c0 + L-Tyrosine-c0 <-> L-Glutamate-c0 + p-hydroxyphenylpyruvate-c0 in the cytosol. L-tyrosine:2-oxoglutarate aminotransferase (EC 2.6.1.57), encoded by NZ_KI912532_1_2686672_2685488. KEGG R00734; MetaNetX MNXR105000.
- 2-Oxoglutarate-c0 + L-Cysteine-c0 <-> L-Glutamate-c0 + Mercaptopyruvate-c0 in the cytosol. L-Cysteine:2-oxoglutarate aminotransferase (EC 2.6.1.1, 2.6.1.57, 2.6.1.27), encoded by NZ_KI912532_1_2686672_2685488. KEGG R00895, R00896; MetaNetX MNXR96990.
- 2-Oxoglutarate-c0 + L-Cysteate-c0 <-> L-Glutamate-c0 + 3-Sulfopyruvate-c0 in the cytosol. L-cysteate:2-oxoglutarate aminotransferase (EC 2.6.1.1, 2.6.1.57, 2.6.1.27), encoded by NZ_KI912532_1_2686672_2685488. KEGG R02433; MetaNetX MNXR95161.
- 2-Oxoglutarate-c0 + 3-Sulfinoalanine-c0 <-> L-Glutamate-c0 + 3-Sulfinopyruvate in the cytosol. 3-Sulfino-L-alanine:2-oxoglutarate aminotransferase (EC 2.6.1.1, 2.6.1.57, 2.6.1.27), encoded by NZ_KI912532_1_2686672_2685488. KEGG R02619; MetaNetX MNXR107620.
- 2-Oxoglutarate-c0 + 5-Hydroxy-L-tryptophan <-> L-Glutamate-c0 + 5-Hydroxyindolepyruvate in the cytosol. 5-Hydroxy-L-tryptophan:2-oxoglutarate aminotransferase (EC 2.6.1.1, 2.6.1.57, 2.6.1.27), encoded by NZ_KI912532_1_2686672_2685488. MetaNetX MNXR107675.
- L-Glutamate-c0 + 4-methylthio 2-oxobutyrate-c0 <-> 2-Oxoglutarate-c0 + L-Methionine-c0 in the cytosol. R07396 (EC 2.6.1.57), encoded by NZ_KI912532_1_2686672_2685488. KEGG R07396; MetaNetX MNXR95923.
- 2-Oxoglutarate-c0 + L-erythro-4-Hydroxyglutamate-c0 <-> L-Glutamate-c0 + (2R)-2-hydroxy-4-oxopentanedioate in the cytosol. L-erythro-4-Hydroxyglutamate:2-oxoglutarate aminotransferase (EC 2.6.1.1, 2.6.1.57, 2.6.1.27), encoded by NZ_KI912532_1_2686672_2685488.
- Oxaloacetate-c0 + Pretyrosine-c0 <-> L-Aspartate-c0 + Prephenate-c0 in the cytosol. L-arogenate:2-oxoglutarate aminotransferase (EC 2.6.1.57), encoded by NZ_KI912532_1_2686672_2685488. KEGG R01731; MetaNetX MNXR107146.

Subsystem: L-phenylalanine degradation II (anaerobic)